Naphthalene degradation in Lacticaseibacillus casei
Subsystem of Lactobacillus casei strain Z11 (Tjmoutinho/Lactobacillus), a genome-scale metabolic model of Lacticaseibacillus casei. It holds 7 reactions and 3 genes.
The model file names no subsystems; reactions are grouped by the subsystem or pathway that their identifiers have in BiGG, VMH, KEGG or MetaCyc, so a group may be only a fragment of its pathway.

reaction | equation | compartment | EC | gene rule | PMID
rxn04723 | H2O + NAD + 3-Methylsalicylaldehyde <-> NADH + 2 H+ + 3-Methylsalicylate | cytosol | 1.2.1.- | 1582__SBML_DOTNSBML_DOT__peg_._2118 | -
(2-naphthyl)methanol:NAD+ oxidoreductase | NAD + (2-Naphthyl)methanol <-> NADH + H+ + 2-Naphthaldehyde | cytosol | 1.1.1.1 | 1582__SBML_DOTNSBML_DOT__peg_._185 or 1582__SBML_DOTNSBML_DOT__peg_._294 | -
rxn04737 | H2O + NAD + 2-Naphthaldehyde <-> NADH + 2 H+ + 2-Naphthoic acid | cytosol | 1.2.1.- | 1582__SBML_DOTNSBML_DOT__peg_._2118 | -
salicylaldehyde:NAD+ oxidoreductase | H2O + NAD + Salicylaldehyde <-> NADH + 2 H+ + SALC | cytosol | 1.2.1.-, 1.2.1.65 | 1582__SBML_DOTNSBML_DOT__peg_._2118 | -
1-hydroxymethylnaphthalene:NAD+ oxidoreductase | NAD + 1-Naphthalenemethanol <-> NADH + H+ + 1-Naphthaldehyde | cytosol | 1.1.1.1 | 1582__SBML_DOTNSBML_DOT__peg_._185 or 1582__SBML_DOTNSBML_DOT__peg_._294 | -
rxn04727 | H2O + NAD + 1-Naphthaldehyde <-> NADH + 2 H+ + 1-Naphthoic acid | cytosol | 1.2.1.- | 1582__SBML_DOTNSBML_DOT__peg_._2118 | -
rxn04744 | H2O + NAD + 4-Hydroxymethylsalicylaldehyde <-> NADH + 2 H+ + 4-Hydroxymethylsalicylate | cytosol | 1.2.1.- | 1582__SBML_DOTNSBML_DOT__peg_._2118 | -